One subsystem of Tepidimicrobiaceae_MAG_05_testmultiplegenomes (TheMEMOLab/SalmonMicrobialGenomeAtlas_SMGA), a genome-scale metabolic model of an organism or community that the file does not name: 8 reactions and 4 genes.

1. acyl-carrier protein synthase, EC 2.7.8.7
   apoprotein + CoA → acyl carrier protein + H+ + adenosine 3,5-bismonophosphate(4-)  (cytosol)

2. Pantothenate Kinase, EC 2.7.1.33
   ATP + (R)-Pantothenate → D-4-Phosphopantothenate + ADP + H+  (cytosol)
   Genes: Tepidimicrobiaceae_MAG_05__testmultiplegenomes.RAST.CDS.675

3. Phosphopantothenate-Cysteine Ligase, EC 6.3.2, 6.3.2.5
   D-4-Phosphopantothenate + ATP + L-cysteine → N-((R)-4-Phosphopantothenoyl)-L-cysteine + AMP + H+ + Diphosphate  (cytosol)
   Genes: Tepidimicrobiaceae_MAG_05__testmultiplegenomes.RAST.CDS.1851

4. Phosphopantothenoylcysteine Decarboxylase, EC 4.1.1.36
   N-((R)-4-Phosphopantothenoyl)-L-cysteine + H+ → CO2 + Pantetheine 4-phosphate  (cytosol)
   Genes: Tepidimicrobiaceae_MAG_05__testmultiplegenomes.RAST.CDS.1851

5. Phosphopantetheine Adenylyltransferase (Ec 2.7.7.3)
   ATP + H+ + Pantetheine 4-phosphate → Dephospho-CoA + Diphosphate  (cytosol)
   Genes: Tepidimicrobiaceae_MAG_05__testmultiplegenomes.RAST.CDS.1489

6. Dephospho Coenzyme A Kinase, EC 2.7.1.24
   ATP + Dephospho-CoA → ADP + CoA + H+  (cytosol)
   Genes: Tepidimicrobiaceae_MAG_05__testmultiplegenomes.RAST.CDS.1621

7. ATP:Pantothenate 4-Phosphotransferase
   ATP + pantetheine ⇌ ADP + H+ + Pantetheine 4-phosphate  (cytosol)
   Genes: Tepidimicrobiaceae_MAG_05__testmultiplegenomes.RAST.CDS.675

8. (R)-4-Phosphopantothenate:L-Cysteine Ligase Ec:6.3.2.5
   D-4-Phosphopantothenate + CTP + L-cysteine → N-((R)-4-Phosphopantothenoyl)-L-cysteine + CMP + H+ + Diphosphate  (cytosol)
   Genes: Tepidimicrobiaceae_MAG_05__testmultiplegenomes.RAST.CDS.1851

Genes: Tepidimicrobiaceae_MAG_05__testmultiplegenomes.RAST.CDS.1621, Tepidimicrobiaceae_MAG_05__testmultiplegenomes.RAST.CDS.675, Tepidimicrobiaceae_MAG_05__testmultiplegenomes.RAST.CDS.1851, Tepidimicrobiaceae_MAG_05__testmultiplegenomes.RAST.CDS.1489

Subsystem: CoA synthesis